One subsystem of AGORA2 Escherichia coli P0304816 15, a genome-scale metabolic model of Escherichia coli P0304816 15, version 2.01: 1145 reactions (part 4 of 6).

- Glycyl-L-asparagine [extracellular space] <=> Glycyl-L-asparagine [periplasm]. Glycyl-L-asparagine diffusion extracellular to periplasm, no gene assigned.
- ATP [cytosol] + Glycyl-L-asparagine [periplasm] + H2O [cytosol] => ADP [cytosol] + Glycyl-L-asparagine [cytosol] + H+ [cytosol] + phosphate [cytosol]. Glycyl-L-asparagine transport via ABC system, periplasmatic, no gene assigned.
- Glycyl-L-aspartate [extracellular space] <=> Glycyl-L-aspartate [periplasm]. Glycyl-L-aspartate diffusion extracellular to periplasm, no gene assigned.
- ATP [cytosol] + Glycyl-L-aspartate [periplasm] + H2O [cytosol] => ADP [cytosol] + Glycyl-L-aspartate [cytosol] + H+ [cytosol] + phosphate [cytosol]. Glycyl-L-aspartate transport via ABC system, periplasmatic, no gene assigned.
- glycine betaine [extracellular space] <=> glycine betaine [periplasm]. glycine betaine diffusion extracellular to periplasm, no gene assigned.
- ATP [cytosol] + glycine betaine [periplasm] + H2O [cytosol] => ADP [cytosol] + glycine betaine [cytosol] + H+ [cytosol] + phosphate [cytosol]. Glycine betaine transport via ABC system, periplasmatic, no gene assigned.
- glycine betaine [periplasm] + H+ [periplasm] <=> glycine betaine [cytosol] + H+ [cytosol]. Glycine betaine transport via proton symport, reversible, periplasmatic, no gene assigned.
- Glycerol 3-phosphate [extracellular space] <=> Glycerol 3-phosphate [periplasm]. Glycerol 3-phosphate diffusion extracellular to periplasm, no gene assigned.
- ATP [cytosol] + Glycerol 3-phosphate [periplasm] + H2O [cytosol] => ADP [cytosol] + Glycerol 3-phosphate [cytosol] + H+ [cytosol] + phosphate [cytosol]. sn-Glycerol 3-phosphate transport via ABC system, periplasmatic (EC 3.6.3.20), no gene assigned.
- Glycerol 3-phosphate [periplasm] + H+ [periplasm] => Glycerol 3-phosphate [cytosol] + H+ [cytosol]. glycerol-3-phosphate transport in via proton symport irreversible, periplasmatic, no gene assigned.
- glycolate [extracellular space] <=> glycolate [periplasm]. glycolate diffusion extracellular to periplasm, no gene assigned.
- glycolate [periplasm] + H+ [periplasm] <=> glycolate [cytosol] + H+ [cytosol]. glycolate transport via proton symport, reversible, periplasmatic, no gene assigned.
- Gly-Cys [extracellular space] <=> Gly-Cys [periplasm]. Gly-Cys diffusion extracellular to periplasm, no gene assigned.
- ATP [cytosol] + Gly-Cys [periplasm] + H2O [cytosol] => ADP [cytosol] + Gly-Cys [cytosol] + H+ [cytosol] + phosphate [cytosol]. Gly-Cys ABC transporter, periplasmatic, no gene assigned.
- Glycerol [extracellular space] <=> Glycerol [periplasm]. Glycerol diffusion extracellular to periplasm, no gene assigned.
- Glycerol [cytosol] <=> Glycerol [periplasm]. Glycerol Transport via Channel, periplasmatic, no gene assigned.
- Glycyl-L-glutamine [extracellular space] <=> Glycyl-L-glutamine [periplasm]. Glycyl-L-glutamine diffusion extracellular to periplasm, no gene assigned.
- ATP [cytosol] + Glycyl-L-glutamine [periplasm] + H2O [cytosol] => ADP [cytosol] + Glycyl-L-glutamine [cytosol] + H+ [cytosol] + phosphate [cytosol]. Glycyl-L-glutamine transport via ABC system, periplasmatic, no gene assigned.
- Glycyl-L-glutamate [extracellular space] <=> Glycyl-L-glutamate [periplasm]. Glycyl-L-glutamate diffusion extracellular to periplasm, no gene assigned.
- ATP [cytosol] + Glycyl-L-glutamate [periplasm] + H2O [cytosol] => ADP [cytosol] + Glycyl-L-glutamate [cytosol] + H+ [cytosol] + phosphate [cytosol]. Glycyl-L-glutamate transport via ABC system, periplasmatic, no gene assigned.
- Glycylleucine [extracellular space] <=> Glycylleucine [periplasm]. Glycylleucine diffusion extracellular to periplasm, no gene assigned.
- Glycylleucine [periplasm] + H+ [periplasm] => Glycylleucine [cytosol] + H+ [cytosol]. Transport of Glycylleucine by the Apical Pept1 Amino Acid Transporters, periplasmatic, no gene assigned.
- Glycyl-L-methionine [extracellular space] <=> Glycyl-L-methionine [periplasm]. Glycyl-L-methionine diffusion extracellular to periplasm, no gene assigned.
- ATP [cytosol] + Glycyl-L-methionine [periplasm] + H2O [cytosol] => ADP [cytosol] + Glycyl-L-methionine [cytosol] + H+ [cytosol] + phosphate [cytosol]. Glycyl-L-methionine transport via ABC system, periplasmatic, no gene assigned.
- Glycylphenylalanine [extracellular space] <=> Glycylphenylalanine [periplasm]. Glycylphenylalanine diffusion extracellular to periplasm, no gene assigned.
- ATP [cytosol] + Glycylphenylalanine [periplasm] + H2O [cytosol] => ADP [cytosol] + Glycylphenylalanine [cytosol] + H+ [cytosol] + phosphate [cytosol]. Glycyl-L-phenylalanine transport via ABC system, periplasmatic, no gene assigned.
- Glycylproline [extracellular space] <=> Glycylproline [periplasm]. Glycylproline diffusion extracellular to periplasm, no gene assigned.
- ATP [cytosol] + Glycylproline [periplasm] + H2O [cytosol] => ADP [cytosol] + Glycylproline [cytosol] + H+ [cytosol] + phosphate [cytosol]. Glycyl-L-proline transport via ABC system, periplasmatic, no gene assigned.
- Glycyl-L-tyrosine [extracellular space] <=> Glycyl-L-tyrosine [periplasm]. Glycyl-L-tyrosine diffusion extracellular to periplasm, no gene assigned.
- ATP [cytosol] + Glycyl-L-tyrosine [periplasm] + H2O [cytosol] => ADP [cytosol] + Glycyl-L-tyrosine [cytosol] + H+ [cytosol] + phosphate [cytosol]. Glycyl-L-tyrosine transport via ABC system, periplasmatic, no gene assigned.
- Glycine [extracellular space] <=> Glycine [periplasm]. Glycine diffusion extracellular to periplasm, no gene assigned.
- Glycine [periplasm] + H+ [periplasm] <=> Glycine [cytosol] + H+ [cytosol]. Glycine Reversible Transport via Proton Symport, periplasmatic, no gene assigned.
- Gemfibrozil 1-O-Beta-Glucuronide [extracellular space] <=> Gemfibrozil 1-O-Beta-Glucuronide [periplasm]. Gemfibrozil 1-O-Beta-Glucuronide diffusion extracellular to periplasm, no gene assigned.
- Gemfibrozil 1-O-Beta-Glucuronide [periplasm] + H+ [periplasm] => Gemfibrozil 1-O-Beta-Glucuronide [cytosol] + H+ [cytosol]. Glucuronate transport in via proton symport Gemfibrozil 1-O-Beta-Glucuronide, periplasmatic, no gene assigned.
- M3 Glucuronide [extracellular space] <=> M3 Glucuronide [periplasm]. M3 Glucuronide diffusion extracellular to periplasm, no gene assigned.
- M3 Glucuronide [periplasm] + H+ [periplasm] => M3 Glucuronide [cytosol] + H+ [cytosol]. Glucuronate transport in via proton symport M3 Glucuronide, periplasmatic, no gene assigned.
- Gemfibrozil M3 (Benzoic Acid Metabolite) [cytosol] => Gemfibrozil M3 (Benzoic Acid Metabolite) [periplasm]. beta-glucuronidase reaction product export Gemfibrozil M3 (Benzoic Acid Metabolite), periplasmatic, no gene assigned.
- Gemfibrozil M3 (Benzoic Acid Metabolite) [extracellular space] <=> Gemfibrozil M3 (Benzoic Acid Metabolite) [periplasm]. Gemfibrozil M3 (Benzoic Acid Metabolite) diffusion extracellular to periplasm, no gene assigned.
- M2 Glucuronide [extracellular space] <=> M2 Glucuronide [periplasm]. M2 Glucuronide diffusion extracellular to periplasm, no gene assigned.
- M2 Glucuronide [periplasm] + H+ [periplasm] => M2 Glucuronide [cytosol] + H+ [cytosol]. Glucuronate transport in via proton symport M2 Glucuronide, periplasmatic, no gene assigned.
- Gemfibrozil M2 (Benzyl Alcohol Metabolite) [cytosol] => Gemfibrozil M2 (Benzyl Alcohol Metabolite) [periplasm]. beta-glucuronidase reaction product export Gemfibrozil M2 (Benzyl Alcohol Metabolite), periplasmatic, no gene assigned.
- Gemfibrozil M2 (Benzyl Alcohol Metabolite) [extracellular space] <=> Gemfibrozil M2 (Benzyl Alcohol Metabolite) [periplasm]. Gemfibrozil M2 (Benzyl Alcohol Metabolite) diffusion extracellular to periplasm, no gene assigned.
- M1 Glucuronide [extracellular space] <=> M1 Glucuronide [periplasm]. M1 Glucuronide diffusion extracellular to periplasm, no gene assigned.
- M1 Glucuronide [periplasm] + H+ [periplasm] => M1 Glucuronide [cytosol] + H+ [cytosol]. Glucuronate transport in via proton symport M1 Glucuronide, periplasmatic, no gene assigned.
- Gemfibrozil M1 (4-Ring Hydroxylated Metabolite) [cytosol] => Gemfibrozil M1 (4-Ring Hydroxylated Metabolite) [periplasm]. beta-glucuronidase reaction product export Gemfibrozil M1 (4-Ring Hydroxylated Metabolite), periplasmatic, no gene assigned.
- Gemfibrozil M1 (4-Ring Hydroxylated Metabolite) [extracellular space] <=> Gemfibrozil M1 (4-Ring Hydroxylated Metabolite) [periplasm]. Gemfibrozil M1 (4-Ring Hydroxylated Metabolite) diffusion extracellular to periplasm, no gene assigned.
- Gemfibrozil [cytosol] => Gemfibrozil [periplasm]. beta-glucuronidase reaction product export Gemfibrozil, periplasmatic, no gene assigned.
- Gemfibrozil [extracellular space] <=> Gemfibrozil [periplasm]. Gemfibrozil diffusion extracellular to periplasm, no gene assigned.
- Guanosine [extracellular space] <=> Guanosine [periplasm]. Guanosine diffusion extracellular to periplasm, no gene assigned.
- Guanosine [periplasm] + H+ [periplasm] <=> Guanosine [cytosol] + H+ [cytosol]. Guanosine Transport in via Proton Symport Reversible, periplasmatic, no gene assigned.
- glucuronide-thiomethyl-acetaminophen conjugate [extracellular space] <=> glucuronide-thiomethyl-acetaminophen conjugate [periplasm]. glucuronide-thiomethyl-acetaminophen conjugate diffusion extracellular to periplasm, no gene assigned.
- glucuronide-thiomethyl-acetaminophen conjugate [periplasm] + H+ [periplasm] => glucuronide-thiomethyl-acetaminophen conjugate [cytosol] + H+ [cytosol]. Glucuronate transport in via proton symport glucuronide-thiomethyl-acetaminophen conjugate, periplasmatic, no gene assigned.
- H2O [extracellular space] <=> H2O [periplasm]. Water diffusion extracellular to periplasm, no gene assigned.
- H2O [periplasm] <=> H2O [cytosol]. H2O Transport via Diffusion, periplasmatic, no gene assigned.
- Hydrogen [cytosol] <=> Hydrogen [periplasm]. hydrogen transport, periplasmatic, no gene assigned.
- Hydrogen [extracellular space] <=> Hydrogen [periplasm]. Hydrogen diffusion extracellular to periplasm, no gene assigned.
- Hexadecanoate (n-C16:0) [extracellular space] <=> Hexadecanoate (n-C16:0) [periplasm]. Hexadecanoate (n-C16:0) diffusion extracellular to periplasm, no gene assigned.
- H+ [periplasm] + Hexadecanoate (n-C16:0) [periplasm] => H+ [cytosol] + Hexadecanoate (n-C16:0) [cytosol]. Hexadecanoate transport via proton symport, periplasmatic, no gene assigned.
- hexanesulfonate [extracellular space] <=> hexanesulfonate [periplasm]. hexanesulfonate diffusion extracellular to periplasm, no gene assigned.
- ATP [cytosol] + H2O [cytosol] + hexanesulfonate [periplasm] => ADP [cytosol] + H+ [cytosol] + hexanesulfonate [cytosol] + phosphate [cytosol]. hexanesulfonate transport via ABC system, periplasmatic, no gene assigned.
- ATP [cytosol] + H2O [cytosol] + Hg2+ [cytosol] => ADP [cytosol] + H+ [cytosol] + Hg2+ [periplasm] + phosphate [cytosol]. Mercury (Hg+2) ABC transporter, periplasmatic, no gene assigned.
- Hg2+ [extracellular space] <=> Hg2+ [periplasm]. Hg2+ diffusion extracellular to periplasm, no gene assigned.
- L-histidine [extracellular space] <=> L-histidine [periplasm]. L-histidine diffusion extracellular to periplasm, no gene assigned.
- L-histidine [cytosol] <=> L-histidine [periplasm]. Transport of L-Histidine by Y+ Transporter, periplasmatic, no gene assigned.
- ATP [cytosol] + H2O [cytosol] + L-histidine [periplasm] => ADP [cytosol] + H+ [cytosol] + L-histidine [cytosol] + phosphate [cytosol]. L-histidine transport via ABC system, periplasmatic (EC 3.6.3.21), no gene assigned.
- H+ [periplasm] + L-histidine [periplasm] => H+ [cytosol] + L-histidine [cytosol]. L histidine transport in via proton symport, periplasmatic, no gene assigned.
- Hesperetin 3,7-Diglucuronide [extracellular space] <=> Hesperetin 3,7-Diglucuronide [periplasm]. Hesperetin 3,7-Diglucuronide diffusion extracellular to periplasm, no gene assigned.
- H+ [periplasm] + Hesperetin 3,7-Diglucuronide [periplasm] => H+ [cytosol] + Hesperetin 3,7-Diglucuronide [cytosol]. Glucuronate transport in via proton symport Hesperetin 3 7-Diglucuronide, periplasmatic, no gene assigned.
- Hesperetin 3-O-Glucuronide 7-Sulfate [extracellular space] <=> Hesperetin 3-O-Glucuronide 7-Sulfate [periplasm]. Hesperetin 3-O-Glucuronide 7-Sulfate diffusion extracellular to periplasm, no gene assigned.
- H+ [periplasm] + Hesperetin 3-O-Glucuronide 7-Sulfate [periplasm] => H+ [cytosol] + Hesperetin 3-O-Glucuronide 7-Sulfate [cytosol]. Glucuronate transport in via proton symport Hesperetin 3-O-Glucuronide 7-Sulfate, periplasmatic, no gene assigned.
- Hesperetin 3-O-Glucuronide (Aglycone Of Hesperidin) [extracellular space] <=> Hesperetin 3-O-Glucuronide (Aglycone Of Hesperidin) [periplasm]. Hesperetin 3-O-Glucuronide (Aglycone Of Hesperidin) diffusion extracellular to periplasm, no gene assigned.
- H+ [periplasm] + Hesperetin 3-O-Glucuronide (Aglycone Of Hesperidin) [periplasm] => H+ [cytosol] + Hesperetin 3-O-Glucuronide (Aglycone Of Hesperidin) [cytosol]. Glucuronate transport in via proton symport Hesperetin 3-O-Glucuronide (Aglycone Of Hesperidin), periplasmatic, no gene assigned.
- Hesperetin 3-O-Glucuronide (Aglycone Of Hesperidin) [cytosol] => Hesperetin 3-O-Glucuronide (Aglycone Of Hesperidin) [periplasm]. beta-glucuronidase reaction product export Hesperetin 3-O-Glucuronide (Aglycone Of Hesperidin), periplasmatic, no gene assigned.
- Hesperetin 3-O-Sulfate [cytosol] => Hesperetin 3-O-Sulfate [periplasm]. beta-glucuronidase reaction product export Hesperetin 3-O-Sulfate, periplasmatic, no gene assigned.
- Hesperetin 3-O-Sulfate [extracellular space] <=> Hesperetin 3-O-Sulfate [periplasm]. Hesperetin 3-O-Sulfate diffusion extracellular to periplasm, no gene assigned.
- Hesperetin 7-O-Glucuronide 3-Sulfate [extracellular space] <=> Hesperetin 7-O-Glucuronide 3-Sulfate [periplasm]. Hesperetin 7-O-Glucuronide 3-Sulfate diffusion extracellular to periplasm, no gene assigned.
- H+ [periplasm] + Hesperetin 7-O-Glucuronide 3-Sulfate [periplasm] => H+ [cytosol] + Hesperetin 7-O-Glucuronide 3-Sulfate [cytosol]. Glucuronate transport in via proton symport Hesperetin 7-O-Glucuronide 3-Sulfate, periplasmatic, no gene assigned.
- Hesperetin 7-O-Glucuronide (Aglycone Of Hesperidin) [extracellular space] <=> Hesperetin 7-O-Glucuronide (Aglycone Of Hesperidin) [periplasm]. Hesperetin 7-O-Glucuronide (Aglycone Of Hesperidin) diffusion extracellular to periplasm, no gene assigned.
- H+ [periplasm] + Hesperetin 7-O-Glucuronide (Aglycone Of Hesperidin) [periplasm] => H+ [cytosol] + Hesperetin 7-O-Glucuronide (Aglycone Of Hesperidin) [cytosol]. Glucuronate transport in via proton symport Hesperetin 7-O-Glucuronide (Aglycone Of Hesperidin), periplasmatic, no gene assigned.
- Hesperetin 7-O-Glucuronide (Aglycone Of Hesperidin) [cytosol] => Hesperetin 7-O-Glucuronide (Aglycone Of Hesperidin) [periplasm]. beta-glucuronidase reaction product export Hesperetin 7-O-Glucuronide (Aglycone Of Hesperidin), periplasmatic, no gene assigned.
- Hesperetin 7-O-Sulfate [cytosol] => Hesperetin 7-O-Sulfate [periplasm]. beta-glucuronidase reaction product export Hesperetin 7-O-Sulfate, periplasmatic, no gene assigned.
- Hesperetin 7-O-Sulfate [extracellular space] <=> Hesperetin 7-O-Sulfate [periplasm]. Hesperetin 7-O-Sulfate diffusion extracellular to periplasm, no gene assigned.
- Hesperetin [cytosol] => Hesperetin [periplasm]. beta-glucuronidase reaction product export Hesperetin, periplasmatic, no gene assigned.
- Hesperetin [extracellular space] <=> Hesperetin [periplasm]. Hesperetin diffusion extracellular to periplasm, no gene assigned.
- Hypoxanthine [extracellular space] <=> Hypoxanthine [periplasm]. Hypoxanthine diffusion extracellular to periplasm, no gene assigned.
- Hypoxanthine [periplasm] => Hypoxanthine [cytosol]. Hypoxanthine transport irreversible, periplasmatic, no gene assigned.
- H+ [extracellular space] <=> H+ [periplasm]. proton diffusion extracellular to periplasm, no gene assigned.
- ibuprofen acyl glucuronide [extracellular space] <=> ibuprofen acyl glucuronide [periplasm]. ibuprofen acyl glucuronide diffusion extracellular to periplasm, no gene assigned.
- H+ [periplasm] + ibuprofen acyl glucuronide [periplasm] => H+ [cytosol] + ibuprofen acyl glucuronide [cytosol]. Glucuronate transport in via proton symport ibuprofen acyl glucuronide, periplasmatic, no gene assigned.
- ibuprofen-S [cytosol] => ibuprofen-S [periplasm]. beta-glucuronidase reaction product export ibuprofen-S, periplasmatic, no gene assigned.
- ibuprofen-S [extracellular space] <=> ibuprofen-S [periplasm]. ibuprofen-S diffusion extracellular to periplasm, no gene assigned.
- L-Idonate [extracellular space] <=> L-Idonate [periplasm]. L-Idonate diffusion extracellular to periplasm, no gene assigned.
- H+ [periplasm] + L-Idonate [periplasm] <=> H+ [cytosol] + L-Idonate [cytosol]. L-idonate transport via proton symport, reversible, periplasmatic (EC 3.6.3), no gene assigned.
- L-isoleucine [extracellular space] <=> L-isoleucine [periplasm]. L-isoleucine diffusion extracellular to periplasm, no gene assigned.
- ATP [cytosol] + H2O [cytosol] + L-isoleucine [periplasm] => ADP [cytosol] + H+ [cytosol] + L-isoleucine [cytosol] + phosphate [cytosol]. L-isoleucine transport via ABC system, periplasmatic, no gene assigned.
- H+ [periplasm] + L-isoleucine [periplasm] <=> H+ [cytosol] + L-isoleucine [cytosol]. L-isoleucine reversible transport via proton symport, periplasmatic, no gene assigned.
- Indomethacin Glucuronide [extracellular space] <=> Indomethacin Glucuronide [periplasm]. Indomethacin Glucuronide diffusion extracellular to periplasm, no gene assigned.
- H+ [periplasm] + Indomethacin Glucuronide [periplasm] => H+ [cytosol] + Indomethacin Glucuronide [cytosol]. Glucuronate transport in via proton symport Indomethacin Glucuronide, periplasmatic, no gene assigned.
- Indomethacin [cytosol] => Indomethacin [periplasm]. beta-glucuronidase reaction product export Indomethacin, periplasmatic, no gene assigned.
- Indomethacin [extracellular space] <=> Indomethacin [periplasm]. Indomethacin diffusion extracellular to periplasm, no gene assigned.
- indole-3-acetate [extracellular space] <=> indole-3-acetate [periplasm]. indole-3-acetate diffusion extracellular to periplasm, no gene assigned.
- H+ [periplasm] + indole-3-acetate [periplasm] <=> H+ [cytosol] + indole-3-acetate [cytosol]. Indole-3-acetate transport in via proton symport reversible, periplasmatic, no gene assigned.
- Indole [extracellular space] <=> Indole [periplasm]. Indole diffusion extracellular to periplasm, no gene assigned.
- H+ [periplasm] + Indole [periplasm] <=> H+ [cytosol] + Indole [cytosol]. Indole transport via proton symport, reversible, periplasmatic, no gene assigned.
- Inosine [extracellular space] <=> Inosine [periplasm]. Inosine diffusion extracellular to periplasm, no gene assigned.
- H+ [periplasm] + Inosine [periplasm] <=> H+ [cytosol] + Inosine [cytosol]. Inosine Transport in via Proton Symport, Reversible, periplasmatic, no gene assigned.
- Indanyl Glucuronide M1 [extracellular space] <=> Indanyl Glucuronide M1 [periplasm]. Indanyl Glucuronide M1 diffusion extracellular to periplasm, no gene assigned.
- H+ [periplasm] + Indanyl Glucuronide M1 [periplasm] => H+ [cytosol] + Indanyl Glucuronide M1 [cytosol]. Glucuronate transport in via proton symport Indanyl Glucuronide M1, periplasmatic, no gene assigned.
- Indinavir [cytosol] => Indinavir [periplasm]. beta-glucuronidase reaction product export Indinavir, periplasmatic, no gene assigned.
- Indinavir [extracellular space] <=> Indinavir [periplasm]. Indinavir diffusion extracellular to periplasm, no gene assigned.
- Isethionic acid [extracellular space] <=> Isethionic acid [periplasm]. Isethionic acid diffusion extracellular to periplasm, no gene assigned.
- ATP [cytosol] + H2O [cytosol] + Isethionic acid [periplasm] => ADP [cytosol] + H+ [cytosol] + Isethionic acid [cytosol] + phosphate [cytosol]. isethionate transport via ABC system, periplasmatic, no gene assigned.
- Isoniazid [extracellular space] <=> Isoniazid [periplasm]. Isoniazid diffusion extracellular to periplasm, no gene assigned.
- Isoniazid [periplasm] <=> Isoniazid [cytosol]. Isoniazid permease, periplasmatic, no gene assigned.
- Isosorbide 5-Mononitrate 2-Beta-D-Glucuronide [extracellular space] <=> Isosorbide 5-Mononitrate 2-Beta-D-Glucuronide [periplasm]. Isosorbide 5-Mononitrate 2-Beta-D-Glucuronide diffusion extracellular to periplasm, no gene assigned.
- H+ [periplasm] + Isosorbide 5-Mononitrate 2-Beta-D-Glucuronide [periplasm] => H+ [cytosol] + Isosorbide 5-Mononitrate 2-Beta-D-Glucuronide [cytosol]. Glucuronate transport in via proton symport Isosorbide 5-Mononitrate 2-Beta-D-Glucuronide, periplasmatic, no gene assigned.
- Isosorbide 5-Mononitrate [cytosol] => Isosorbide 5-Mononitrate [periplasm]. beta-glucuronidase reaction product export Isosorbide 5-Mononitrate, periplasmatic, no gene assigned.
- Isosorbide 5-Mononitrate [extracellular space] <=> Isosorbide 5-Mononitrate [periplasm]. Isosorbide 5-Mononitrate  diffusion extracellular to periplasm, no gene assigned.
- Ketoprofen Glucuronide [extracellular space] <=> Ketoprofen Glucuronide [periplasm]. Ketoprofen Glucuronide diffusion extracellular to periplasm, no gene assigned.
- H+ [periplasm] + Ketoprofen Glucuronide [periplasm] => H+ [cytosol] + Ketoprofen Glucuronide [cytosol]. Glucuronate transport in via proton symport Ketoprofen Glucuronide, periplasmatic, no gene assigned.
- Ketoprofen (2-(3-Benzoylphenyl)Propionic Acid) [cytosol] => Ketoprofen (2-(3-Benzoylphenyl)Propionic Acid) [periplasm]. beta-glucuronidase reaction product export Ketoprofen (2-(3-Benzoylphenyl)Propionic Acid), periplasmatic, no gene assigned.
- Ketoprofen (2-(3-Benzoylphenyl)Propionic Acid) [extracellular space] <=> Ketoprofen (2-(3-Benzoylphenyl)Propionic Acid) [periplasm]. Ketoprofen (2-(3-Benzoylphenyl)Propionic Acid) diffusion extracellular to periplasm, no gene assigned.
- potassium [extracellular space] <=> potassium [periplasm]. potassium diffusion extracellular to periplasm, no gene assigned.
- potassium [periplasm] <=> potassium [cytosol]. potassium transport via uniport reversible (facilitated diffusion), periplasmatic, no gene assigned.
- H+ [periplasm] + potassium [cytosol] => H+ [cytosol] + potassium [periplasm]. potassium proton antiporter irreversible, periplasmatic, no gene assigned.
- Lactulose [extracellular space] <=> Lactulose [periplasm]. Lactulose diffusion extracellular to periplasm, no gene assigned.
- H+ [periplasm] + Lactulose [periplasm] <=> H+ [cytosol] + Lactulose [cytosol]. Lactulose transport via proton symport, periplasmatic, no gene assigned.
- D-lactate [extracellular space] <=> D-lactate [periplasm]. D-lactate diffusion extracellular to periplasm, no gene assigned.
- H+ [periplasm] + D-lactate [periplasm] <=> H+ [cytosol] + D-lactate [cytosol]. D-Lactate Transport via Proton Symport, periplasmatic, no gene assigned.
- L-lactate [extracellular space] <=> L-lactate [periplasm]. L-lactate diffusion extracellular to periplasm, no gene assigned.
- H+ [periplasm] + L-lactate [periplasm] <=> H+ [cytosol] + L-lactate [cytosol]. L-Lactate Reversible Transport via Proton Symport, periplasmatic, no gene assigned.
- Lactose [extracellular space] <=> Lactose [periplasm]. Lactose diffusion extracellular to periplasm, no gene assigned.
- ATP [cytosol] + H2O [cytosol] + Lactose [periplasm] => ADP [cytosol] + H+ [cytosol] + Lactose [cytosol] + phosphate [cytosol]. lactose transport via ABC system (import), periplasmatic, no gene assigned.
- H+ [periplasm] + Lactose [periplasm] <=> H+ [cytosol] + Lactose [cytosol]. Lactose transport via proton symport, periplasmatic, no gene assigned.
- L-cysteate(1-) [extracellular space] <=> L-cysteate(1-) [periplasm]. L-cysteate(1-) diffusion extracellular to periplasm, no gene assigned.
- L-cysteate(1-) [periplasm] + ATP [cytosol] + H2O [cytosol] => L-cysteate(1-) [cytosol] + ADP [cytosol] + H+ [cytosol] + phosphate [cytosol]. L-cysteate transport via ABC system, periplasmatic, no gene assigned.
- L-leucine [extracellular space] <=> L-leucine [periplasm]. L-leucine diffusion extracellular to periplasm, no gene assigned.
- ATP [cytosol] + H2O [cytosol] + L-leucine [periplasm] => ADP [cytosol] + H+ [cytosol] + L-leucine [cytosol] + phosphate [cytosol]. L-leucine transport via ABC system, periplasmatic, no gene assigned.
- H+ [periplasm] + L-leucine [periplasm] <=> H+ [cytosol] + L-leucine [cytosol]. L-leucine reversible transport via proton symport, periplasmatic, no gene assigned.
- Losartan-E3174/ losartan-M6 [cytosol] => Losartan-E3174/ losartan-M6 [periplasm]. beta-glucuronidase reaction product export Losartan-E3174/ losartan-M6, periplasmatic, no gene assigned.
- Losartan-E3174/ losartan-M6 [extracellular space] <=> Losartan-E3174/ losartan-M6 [periplasm]. Losartan-E3174/ losartan-M6 diffusion extracellular to periplasm, no gene assigned.
- Losartan-N1-glucuronide [extracellular space] <=> Losartan-N1-glucuronide [periplasm]. Losartan-N1-glucuronide diffusion extracellular to periplasm, no gene assigned.
- H+ [periplasm] + Losartan-N1-glucuronide [periplasm] => H+ [cytosol] + Losartan-N1-glucuronide [cytosol]. Glucuronate transport in via proton symport Losartan-N1-glucuronide, periplasmatic, no gene assigned.
- Losartan-M4 (glucuronide derivative) [extracellular space] <=> Losartan-M4 (glucuronide derivative) [periplasm]. Losartan-M4 (glucuronide derivative) diffusion extracellular to periplasm, no gene assigned.
- H+ [periplasm] + Losartan-M4 (glucuronide derivative) [periplasm] => H+ [cytosol] + Losartan-M4 (glucuronide derivative) [cytosol]. Glucuronate transport in via proton symport Losartan-M4 (glucuronide derivative), periplasmatic, no gene assigned.
- Losartan-N2-glucuronide / Losartan-M7 [extracellular space] <=> Losartan-N2-glucuronide / Losartan-M7 [periplasm]. Losartan-N2-glucuronide / Losartan-M7 diffusion extracellular to periplasm, no gene assigned.
- H+ [periplasm] + Losartan-N2-glucuronide / Losartan-M7 [periplasm] => H+ [cytosol] + Losartan-N2-glucuronide / Losartan-M7 [cytosol]. Glucuronate transport in via proton symport Losartan-N2-glucuronide / Losartan-M7, periplasmatic, no gene assigned.
- Losartan [cytosol] => Losartan [periplasm]. beta-glucuronidase reaction product export Losartan, periplasmatic, no gene assigned.
- Losartan [extracellular space] <=> Losartan [periplasm]. Losartan diffusion extracellular to periplasm, no gene assigned.
- Maltohexaose [extracellular space] <=> Maltohexaose [periplasm]. Maltohexaose diffusion extracellular to periplasm, no gene assigned.
- ATP [cytosol] + H2O [cytosol] + Maltohexaose [periplasm] => ADP [cytosol] + H+ [cytosol] + Maltohexaose [cytosol] + phosphate [cytosol]. maltohexaose transport via ABC system, periplasmatic, no gene assigned.
- maltotriose [extracellular space] <=> maltotriose [periplasm]. maltotriose diffusion extracellular to periplasm, no gene assigned.
- ATP [cytosol] + H2O [cytosol] + maltotriose [periplasm] => ADP [cytosol] + H+ [cytosol] + maltotriose [cytosol] + phosphate [cytosol]. Maltotriose transport via ABC system, periplasmatic (EC 3.6.3), no gene assigned.
- Maltose [extracellular space] <=> Maltose [periplasm]. Maltose diffusion extracellular to periplasm, no gene assigned.
- ATP [cytosol] + H2O [cytosol] + Maltose [periplasm] => ADP [cytosol] + H+ [cytosol] + Maltose [cytosol] + phosphate [cytosol]. maltose transport via ABC system, periplasmatic (EC 3.6.3.19), no gene assigned.
- Maltose [periplasm] + Phosphoenolpyruvate [cytosol] => Maltose 6-phosphate [cytosol] + Pyruvate [cytosol]. maltose transport via PEP:Pyr PTS, periplasmatic, no gene assigned.
- L-malate [extracellular space] <=> L-malate [periplasm]. (S)-malate(2-) diffusion extracellular to periplasm, no gene assigned.
- 2 H+ [periplasm] + L-malate [periplasm] => 2 H+ [cytosol] + L-malate [cytosol]. Malate transport via proton symport (2 H), periplasmatic, no gene assigned.
- D-Mannose 6-phosphate [extracellular space] <=> D-Mannose 6-phosphate [periplasm]. D-Mannose 6-phosphate diffusion extracellular to periplasm, no gene assigned.
- D-Mannose 6-phosphate [periplasm] + 2 phosphate [cytosol] => D-Mannose 6-phosphate [cytosol] + 2 phosphate [periplasm]. Mannose-6-phosphate transport via phosphate antiport, periplasmatic, no gene assigned.
- mannotriose (beta-1,4) [extracellular space] <=> mannotriose (beta-1,4) [periplasm]. mannotriose (beta-1,4) diffusion extracellular to periplasm, no gene assigned.
- ATP [cytosol] + H2O [cytosol] + mannotriose (beta-1,4) [periplasm] => ADP [cytosol] + H+ [cytosol] + mannotriose (beta-1,4) [cytosol] + phosphate [cytosol]. mannotriose transport via ABC transporter, periplasmatic, no gene assigned.
- D-Mannose [extracellular space] <=> D-Mannose [periplasm]. D-Mannose diffusion extracellular to periplasm, no gene assigned.
- ATP [cytosol] + H2O [cytosol] + D-Mannose [periplasm] => ADP [cytosol] + H+ [cytosol] + D-Mannose [cytosol] + phosphate [cytosol]. mannose transport via ABC transporter, periplasmatic, no gene assigned.
- D-Mannose [periplasm] + Phosphoenolpyruvate [cytosol] => D-Mannose 6-phosphate [cytosol] + Pyruvate [cytosol]. D-mannose transport via PEP:Pyr PTS, periplasmatic, no gene assigned.
- Midazolam-Glucuronide [extracellular space] <=> Midazolam-Glucuronide [periplasm]. Midazolam-Glucuronide diffusion extracellular to periplasm, no gene assigned.
- H+ [periplasm] + Midazolam-Glucuronide [periplasm] => H+ [cytosol] + Midazolam-Glucuronide [cytosol]. Glucuronate transport in via proton symport Midazolam-glucuronide, periplasmatic, no gene assigned.
- Midazolam Glucuronide [extracellular space] <=> Midazolam Glucuronide [periplasm]. Midazolam Glucuronide diffusion extracellular to periplasm, no gene assigned.
- H+ [periplasm] + Midazolam Glucuronide [periplasm] => H+ [cytosol] + Midazolam Glucuronide [cytosol]. Glucuronate transport in via proton symport Midazolam Glucuronide, periplasmatic, no gene assigned.
- Midazolam [cytosol] => Midazolam [periplasm]. beta-glucuronidase reaction product export Midazolam, periplasmatic, no gene assigned.
- Midazolam [extracellular space] <=> Midazolam [periplasm]. Midazolam diffusion extracellular to periplasm, no gene assigned.
- Melibiose [extracellular space] <=> Melibiose [periplasm]. Melibiose diffusion extracellular to periplasm, no gene assigned.
- H+ [periplasm] + Melibiose [periplasm] <=> H+ [cytosol] + Melibiose [cytosol]. Melibiose transport in via symport, reversible, periplasmatic, no gene assigned.
- methanol [extracellular space] <=> methanol [periplasm]. methanol diffusion extracellular to periplasm, no gene assigned.
- methanol [periplasm] <=> methanol [cytosol]. Methanol Diffusion, periplasmatic, no gene assigned.
- L-methionyl-L-alanine [extracellular space] <=> L-methionyl-L-alanine [periplasm]. L-methionyl-L-alanine diffusion extracellular to periplasm, no gene assigned.
- ATP [cytosol] + H2O [cytosol] + L-methionyl-L-alanine [periplasm] => ADP [cytosol] + H+ [cytosol] + L-methionyl-L-alanine [cytosol] + phosphate [cytosol]. L-methionyl-L-alanine transport via ABC system, periplasmatic, no gene assigned.
- L-methionine-R-sulfoxide [extracellular space] <=> L-methionine-R-sulfoxide [periplasm]. L-methionine-R-sulfoxide diffusion extracellular to periplasm, no gene assigned.
- ATP [cytosol] + H2O [cytosol] + L-methionine-R-sulfoxide [periplasm] => ADP [cytosol] + H+ [cytosol] + L-methionine-R-sulfoxide [cytosol] + phosphate [cytosol]. L-methionine R-oxide transport via ABC system, periplasmatic, no gene assigned.
- L-Methionine Sulfoxide [extracellular space] <=> L-Methionine Sulfoxide [periplasm]. L-Methionine Sulfoxide diffusion extracellular to periplasm, no gene assigned.
- ATP [cytosol] + H2O [cytosol] + L-Methionine Sulfoxide [periplasm] => ADP [cytosol] + H+ [cytosol] + L-Methionine Sulfoxide [cytosol] + phosphate [cytosol]. L-methionine S-oxide transport via ABC system, periplasmatic, no gene assigned.
- D-Methionine [extracellular space] <=> D-Methionine [periplasm]. D-Methionine diffusion extracellular to periplasm, no gene assigned.
- ATP [cytosol] + H2O [cytosol] + D-Methionine [periplasm] => ADP [cytosol] + H+ [cytosol] + D-Methionine [cytosol] + phosphate [cytosol]. D-methionine transport via ABC system, periplasmatic, no gene assigned.
- L-methionine [extracellular space] <=> L-methionine [periplasm]. L-methionine diffusion extracellular to periplasm, no gene assigned.
- magnesium [extracellular space] <=> magnesium [periplasm]. magnesium diffusion extracellular to periplasm, no gene assigned.
- ATP [cytosol] + H2O [cytosol] + magnesium [periplasm] => ADP [cytosol] + H+ [cytosol] + magnesium [cytosol] + phosphate [cytosol]. magnesium transport via ABC system, periplasmatic, no gene assigned.
- magnesium [cytosol] <=> magnesium [periplasm]. magnesium transport in/out via permease (no H+), periplasmatic, no gene assigned.
- Misonidazole Glucuronide [extracellular space] <=> Misonidazole Glucuronide [periplasm]. Misonidazole Glucuronide diffusion extracellular to periplasm, no gene assigned.
- H+ [periplasm] + Misonidazole Glucuronide [periplasm] => H+ [cytosol] + Misonidazole Glucuronide [cytosol]. Glucuronate transport in via proton symport Misonidazole Glucuronide, periplasmatic, no gene assigned.
- Misonidazole [cytosol] => Misonidazole [periplasm]. beta-glucuronidase reaction product export Misonidazole, periplasmatic, no gene assigned.
- Misonidazole [extracellular space] <=> Misonidazole [periplasm]. Misonidazole diffusion extracellular to periplasm, no gene assigned.
- Menaquinone 8 [cytosol] <=> Menaquinone 8 [periplasm]. Menaquinone Secretion/ Uptake (Menaquinone 8), periplasmatic, no gene assigned.
- Menaquinone 8 [extracellular space] <=> Menaquinone 8 [periplasm]. Menaquinone 8 diffusion extracellular to periplasm, no gene assigned.

Subsystem: Transport, periplasmatic